Folate metabolism in Homo sapiens
Subsystem of ecModel (SysBioChalmers/EnzymeConstrained_humanModels), a genome-scale metabolic model of Homo sapiens. It holds 115 reactions and 20 genes.

reaction | equation | compartment | EC | gene rule | PMID
(arm) | folate + NADPH => pmet_HMR_4656 | mitochondria | - | DHFR2 or DHFR | -
(No1) | 5.4466e-06 prot_Q86XF0 [extracellular] + pmet_HMR_4656 [mitochondria] => dihydrofolate [mitochondria] + NADP+ [mitochondria] | several | - | DHFR2 | -
(arm) | dihydrofolate + H+ + NADPH => pmet_HMR_4335 | mitochondria | - | DHFR2 or DHFR | -
(No1) | 5.4466e-06 prot_Q86XF0 [extracellular] + pmet_HMR_4335 [mitochondria] => NADP+ [mitochondria] + THF [mitochondria] | several | - | DHFR2 | -
(arm) | ATP + formate + THF => pmet_HMR_4340 | mitochondria | - | MTHFD2 or MTHFD1L or MTHFD2L | -
(No1) | pmet_HMR_4340 [mitochondria] + 2.073e-06 prot_P13995 [extracellular] => 10-formyl-THF [mitochondria] + ADP [mitochondria] + Pi [mitochondria] | several | - | MTHFD2 | -
(arm) | 10-formyl-THF + H+ => pmet_HMR_4505 | mitochondria | - | MTHFD2 or MTHFD1L or MTHFD2L | -
(No1) | 2.073e-06 prot_P13995 [extracellular] + pmet_HMR_4505 [mitochondria] => 5,10-methenyl-THF [mitochondria] + H2O [mitochondria] | several | - | MTHFD2 | -
(arm) | 5,10-methenyl-THF + NADH => pmet_HMR_4440 | mitochondria | - | MTHFD2 or PRPF31 or MTHFD2L | -
(No1) | 2.073e-06 prot_P13995 [extracellular] + pmet_HMR_4440 [mitochondria] => 5,10-methylene-THF [mitochondria] + NAD+ [mitochondria] | several | - | MTHFD2 | -
(reversible) (arm) | 5,10-methylene-THF + NAD+ => pmet_HMR_4440_REV | mitochondria | - | MTHFD2 or PRPF31 or MTHFD2L | -
(reversible) (No1) | 2.073e-06 prot_P13995 [extracellular] + pmet_HMR_4440_REV [mitochondria] => 5,10-methenyl-THF [mitochondria] + NADH [mitochondria] | several | - | MTHFD2 | -
(arm) | 5,10-methenyl-THF + NADPH => pmet_HMR_4444 | mitochondria | - | MTHFD2 or MTHFD1 or MTHFD1L | -
(No1) | 2.073e-06 prot_P13995 [extracellular] + pmet_HMR_4444 [mitochondria] => 5,10-methylene-THF [mitochondria] + NADP+ [mitochondria] | several | - | MTHFD2 | -
(reversible) (arm) | 5,10-methylene-THF + NADP+ => pmet_HMR_4444_REV | mitochondria | - | MTHFD2 or MTHFD1 or MTHFD1L | -
(reversible) (No1) | 2.073e-06 prot_P13995 [extracellular] + pmet_HMR_4444_REV [mitochondria] => 5,10-methenyl-THF [mitochondria] + NADPH [mitochondria] | several | - | MTHFD2 | -
(No1) | 5,10-methenyl-THF [mitochondria] + H2O [mitochondria] + 3.0899e-07 prot_P09622 [extracellular] + 3.0899e-07 prot_P23378 [extracellular] + 3.0899e-07 prot_P23434 [extracellular] + 3.0899e-07 prot_P48728 [extracellular] => 5-formyl-THF [mitochondria] + H+ [mitochondria] | several | - | DLD and GCSH and AMT and GLDC | -
(No1) | 5-formyl-THF [mitochondria] + ATP [mitochondria] + 0.00027778 prot_P49914 [extracellular] => 5,10-methenyl-THF [mitochondria] + ADP [mitochondria] + Pi [mitochondria] | several | - | MTHFS | -
(reversible) (arm) | 5,10-methenyl-THF + H2O => pmet_HMR_4505_REV | mitochondria | - | MTHFD2 or MTHFD1L or MTHFD2L | -
(reversible) (No1) | 2.073e-06 prot_P13995 [extracellular] + pmet_HMR_4505_REV [mitochondria] => 10-formyl-THF [mitochondria] + H+ [mitochondria] | several | - | MTHFD2 | -
(No1) | 10-formyl-THF [mitochondria] + 4 ATP [mitochondria] + 4 glutamate [mitochondria] + 0.00023742 prot_Q05932 [extracellular] => 10-formyl-THF-glu(5) [mitochondria] + 4 ADP [mitochondria] + 4 H+ [mitochondria] + 4 Pi [mitochondria] | several | - | FPGS | -
(No1) | 10-formyl-THF-glu(5) [mitochondria] + ATP [mitochondria] + glutamate [mitochondria] + 0.00023742 prot_Q05932 [extracellular] => 10-formyl-THF-glu(6) [mitochondria] + ADP [mitochondria] + H+ [mitochondria] + Pi [mitochondria] | several | - | FPGS | -
(No1) | 10-formyl-THF-glu(6) [mitochondria] + ATP [mitochondria] + glutamate [mitochondria] + 0.00023742 prot_Q05932 [extracellular] => 10-formyl-THF-glu(7) [mitochondria] + ADP [mitochondria] + H+ [mitochondria] + Pi [mitochondria] | several | - | FPGS | -
(reversible) (No2) | 1.7361e-05 prot_Q6UB35 [extracellular] + pmet_HMR_4505_REV [mitochondria] => 10-formyl-THF [mitochondria] + H+ [mitochondria] | several | - | MTHFD1L | -
(reversible) (No3) | 2.073e-06 prot_Q9H903 [extracellular] + pmet_HMR_4505_REV [mitochondria] => 10-formyl-THF [mitochondria] + H+ [mitochondria] | several | - | MTHFD2L | -
(reversible) (No2) | 2.7778e-05 prot_P11586 [extracellular] + pmet_HMR_4444_REV [mitochondria] => 5,10-methenyl-THF [mitochondria] + NADPH [mitochondria] | several | - | MTHFD1 | -
(reversible) (No3) | 1.7361e-05 prot_Q6UB35 [extracellular] + pmet_HMR_4444_REV [mitochondria] => 5,10-methenyl-THF [mitochondria] + NADPH [mitochondria] | several | - | MTHFD1L | -
(No2) | 2.073e-06 prot_P11586 [extracellular] + pmet_HMR_4444 [mitochondria] => 5,10-methylene-THF [mitochondria] + NADP+ [mitochondria] | several | - | MTHFD1 | -
(No3) | 1.7361e-05 prot_Q6UB35 [extracellular] + pmet_HMR_4444 [mitochondria] => 5,10-methylene-THF [mitochondria] + NADP+ [mitochondria] | several | - | MTHFD1L | -
(reversible) (No2) | 2.073e-06 prot_Q8WWY3 [extracellular] + pmet_HMR_4440_REV [mitochondria] => 5,10-methenyl-THF [mitochondria] + NADH [mitochondria] | several | - | PRPF31 | -
(reversible) (No3) | 2.073e-06 prot_Q9H903 [extracellular] + pmet_HMR_4440_REV [mitochondria] => 5,10-methenyl-THF [mitochondria] + NADH [mitochondria] | several | - | MTHFD2L | -
(No2) | pmet_HMR_4440 [mitochondria] + 2.073e-06 prot_Q8WWY3 [extracellular] => 5,10-methylene-THF [mitochondria] + NAD+ [mitochondria] | several | - | PRPF31 | -
(No3) | 2.073e-06 prot_Q9H903 [extracellular] + pmet_HMR_4440 [mitochondria] => 5,10-methylene-THF [mitochondria] + NAD+ [mitochondria] | several | - | MTHFD2L | -
(No2) | 1.7361e-05 prot_Q6UB35 [extracellular] + pmet_HMR_4505 [mitochondria] => 5,10-methenyl-THF [mitochondria] + H2O [mitochondria] | several | - | MTHFD1L | -
(No3) | 2.073e-06 prot_Q9H903 [extracellular] + pmet_HMR_4505 [mitochondria] => 5,10-methenyl-THF [mitochondria] + H2O [mitochondria] | several | - | MTHFD2L | -
(No2) | pmet_HMR_4340 [mitochondria] + 4.5687e-05 prot_Q6UB35 [extracellular] => 10-formyl-THF [mitochondria] + ADP [mitochondria] + Pi [mitochondria] | several | - | MTHFD1L | -
(No3) | pmet_HMR_4340 [mitochondria] + 2.073e-06 prot_Q9H903 [extracellular] => 10-formyl-THF [mitochondria] + ADP [mitochondria] + Pi [mitochondria] | several | - | MTHFD2L | -
(No1) | 4 ATP [mitochondria] + 4 glutamate [mitochondria] + THF [mitochondria] + 0.00023742 prot_Q05932 [extracellular] => 4 ADP [mitochondria] + 4 H+ [mitochondria] + pentaglutamyl-folate(THF) [mitochondria] + 4 Pi [mitochondria] | several | - | FPGS | -
(No1) | ATP [mitochondria] + glutamate [mitochondria] + pentaglutamyl-folate(THF) [mitochondria] + 0.00023742 prot_Q05932 [extracellular] => ADP [mitochondria] + H+ [mitochondria] + hexaglutamyl-folate(THF) [mitochondria] + Pi [mitochondria] | several | - | FPGS | -
(No1) | ATP [mitochondria] + glutamate [mitochondria] + hexaglutamyl-folate(THF) [mitochondria] + 0.00023742 prot_Q05932 [extracellular] => ADP [mitochondria] + H+ [mitochondria] + heptaglutamyl-folate(THF) [mitochondria] + Pi [mitochondria] | several | - | FPGS | -
(reversible) (arm) | NADP+ + THF => pmet_HMR_4335_REV | mitochondria | - | DHFR2 or DHFR | -
(reversible) (No1) | 5.4466e-06 prot_Q86XF0 [extracellular] + pmet_HMR_4335_REV [mitochondria] => dihydrofolate [mitochondria] + H+ [mitochondria] + NADPH [mitochondria] | several | - | DHFR2 | -
(No1) | 4 ATP [mitochondria] + dihydrofolate [mitochondria] + 4 glutamate [mitochondria] + 0.00023742 prot_Q05932 [extracellular] => 4 ADP [mitochondria] + 4 H+ [mitochondria] + pentaglutamyl-folate(DHF) [mitochondria] + 4 Pi [mitochondria] | several | - | FPGS | -
(No1) | ATP [mitochondria] + glutamate [mitochondria] + pentaglutamyl-folate(DHF) [mitochondria] + 0.00023742 prot_Q05932 [extracellular] => ADP [mitochondria] + H+ [mitochondria] + hexaglutamyl-folate(DHF) [mitochondria] + Pi [mitochondria] | several | - | FPGS | -
(No1) | ATP [mitochondria] + glutamate [mitochondria] + hexaglutamyl-folate(DHF) [mitochondria] + 0.00023742 prot_Q05932 [extracellular] => ADP [mitochondria] + H+ [mitochondria] + heptaglutamyl-folate(DHF) [mitochondria] + Pi [mitochondria] | several | - | FPGS | -
(reversible) (No2) | 5.4466e-06 prot_P00374 [extracellular] + pmet_HMR_4335_REV [mitochondria] => dihydrofolate [mitochondria] + H+ [mitochondria] + NADPH [mitochondria] | several | - | DHFR | -
(No2) | 5.4466e-06 prot_P00374 [extracellular] + pmet_HMR_4335 [mitochondria] => NADP+ [mitochondria] + THF [mitochondria] | several | - | DHFR | -
(No2) | 5.4466e-06 prot_P00374 [extracellular] + pmet_HMR_4656 [mitochondria] => dihydrofolate [mitochondria] + NADP+ [mitochondria] | several | - | DHFR | -
(No1) | GTP [cytosol] + H2O [cytosol] + 0.39683 prot_Q9NZB8 [extracellular] => cPMP [cytosol] + PPi [cytosol] | several | - | MOCS1 | -
(No1) | cPMP [cytosol] + 2 PAPS [cytosol] + 1.213e-06 prot_O96007 [extracellular] => molybdopterin [cytosol] + 2 PAP [cytosol] | several | - | MOCS2 | -
(No1) | ATP [cytosol] + H+ [cytosol] + molybdopterin [cytosol] + 0.23148 prot_Q9NQX3 [extracellular] => adenylated molybdopterin [cytosol] + PPi [cytosol] | several | - | GPHN | -
(No1) | 10-formyl-THF-glu(7) + H2O + 5.763e-06 prot_Q92820 => 10-formyl-THF-glu(6) + glutamate | extracellular | - | GGH | -
(No1) | 10-formyl-THF-glu(6) + H2O + 5.763e-06 prot_Q92820 => 10-formyl-THF-glu(5) + glutamate | extracellular | - | GGH | -
(No1) | 10-formyl-THF-glu(5) + 4 H2O + 5.763e-06 prot_Q92820 => 10-formyl-THF + 4 glutamate | extracellular | - | GGH | -
(No1) | 10-formyl-THF-glu(7) [lysosome] + H2O [lysosome] + 5.763e-06 prot_Q92820 [extracellular] => 10-formyl-THF-glu(6) [lysosome] + glutamate [lysosome] | several | - | GGH | -
(No1) | 10-formyl-THF-glu(6) [lysosome] + H2O [lysosome] + 5.763e-06 prot_Q92820 [extracellular] => 10-formyl-THF-glu(5) [lysosome] + glutamate [lysosome] | several | - | GGH | -
(No1) | 10-formyl-THF-glu(5) [lysosome] + 4 H2O [lysosome] + 5.763e-06 prot_Q92820 [extracellular] => 10-formyl-THF [lysosome] + 4 glutamate [lysosome] | several | - | GGH | -
(No1) | H2O + heptaglutamyl-folate(DHF) + 5.763e-06 prot_Q92820 => glutamate + hexaglutamyl-folate(DHF) | extracellular | - | GGH | -
(No1) | H2O + hexaglutamyl-folate(DHF) + 5.763e-06 prot_Q92820 => glutamate + pentaglutamyl-folate(DHF) | extracellular | - | GGH | -
(No1) | 4 H2O + pentaglutamyl-folate(DHF) + 5.763e-06 prot_Q92820 => dihydrofolate + 4 glutamate | extracellular | - | GGH | -
(No1) | H2O [lysosome] + heptaglutamyl-folate(DHF) [lysosome] + 5.763e-06 prot_Q92820 [extracellular] => glutamate [lysosome] + hexaglutamyl-folate(DHF) [lysosome] | several | - | GGH | -
(No1) | H2O [lysosome] + hexaglutamyl-folate(DHF) [lysosome] + 5.763e-06 prot_Q92820 [extracellular] => glutamate [lysosome] + pentaglutamyl-folate(DHF) [lysosome] | several | - | GGH | -
(No1) | 4 H2O [lysosome] + pentaglutamyl-folate(DHF) [lysosome] + 5.763e-06 prot_Q92820 [extracellular] => dihydrofolate [lysosome] + 4 glutamate [lysosome] | several | - | GGH | -
(No1) | H2O + heptaglutamyl-folate(THF) + 5.763e-06 prot_Q92820 => glutamate + hexaglutamyl-folate(THF) | extracellular | - | GGH | -
(No1) | H2O + hexaglutamyl-folate(THF) + 5.763e-06 prot_Q92820 => glutamate + pentaglutamyl-folate(THF) | extracellular | - | GGH | -
(No1) | 4 H2O + pentaglutamyl-folate(THF) + 5.763e-06 prot_Q92820 => 4 glutamate + THF | extracellular | - | GGH | -
(No1) | H2O [lysosome] + heptaglutamyl-folate(THF) [lysosome] + 5.763e-06 prot_Q92820 [extracellular] => glutamate [lysosome] + hexaglutamyl-folate(THF) [lysosome] | several | - | GGH | -
(No1) | H2O [lysosome] + hexaglutamyl-folate(THF) [lysosome] + 5.763e-06 prot_Q92820 [extracellular] => glutamate [lysosome] + pentaglutamyl-folate(THF) [lysosome] | several | - | GGH | -
(No1) | 4 H2O [lysosome] + pentaglutamyl-folate(THF) [lysosome] + 5.763e-06 prot_Q92820 [extracellular] => 4 glutamate [lysosome] + THF [lysosome] | several | - | GGH | -
(No1) | 5-formyl-THF [cytosol] + ATP [cytosol] + 0.00027778 prot_P49914 [extracellular] => 5,10-methenyl-THF [cytosol] + ADP [cytosol] + Pi [cytosol] | several | - | MTHFS | -
(No1) | 5,10-methenyl-THF [cytosol] + NADPH [cytosol] + 2.073e-06 prot_P11586 [extracellular] => 5,10-methylene-THF [cytosol] + NADP+ [cytosol] | several | - | MTHFD1 | -
(No1) | 5,10-methylene-THF [cytosol] + 2 H+ [cytosol] + NADPH [cytosol] + 1.7361e-06 prot_P42898 [extracellular] => 5-methyl-THF [cytosol] + NADP+ [cytosol] | several | - | MTHFR | -
(No1) | 5,10-methylene-THF [cytosol] + 2 H+ [cytosol] + NADH [cytosol] + 1.7361e-06 prot_P42898 [extracellular] => 5-methyl-THF [cytosol] + NAD+ [cytosol] | several | - | MTHFR | -
(reversible) (No1) | 5,10-methylene-THF [cytosol] + NADP+ [cytosol] + 2.7778e-05 prot_P11586 [extracellular] => 5,10-methenyl-THF [cytosol] + NADPH [cytosol] | several | - | MTHFD1 | -
(No1) | 5,10-methenyl-THF [cytosol] + NADH [cytosol] + 2.073e-06 prot_P11586 [extracellular] => 5,10-methylene-THF [cytosol] + NAD+ [cytosol] | several | - | MTHFD1 | -
(reversible) (No1) | 5,10-methylene-THF [cytosol] + NAD+ [cytosol] + 2.0425e-06 prot_P11586 [extracellular] => 5,10-methenyl-THF [cytosol] + NADH [cytosol] | several | - | MTHFD1 | -
(reversible) (No1) | 5,10-methenyl-THF [cytosol] + H2O [cytosol] + 2.073e-06 prot_P11586 [extracellular] => 10-formyl-THF [cytosol] + H+ [cytosol] | several | - | MTHFD1 | -
(No1) | 10-formyl-THF [cytosol] + H+ [cytosol] + 2.073e-06 prot_P11586 [extracellular] => 5,10-methenyl-THF [cytosol] + H2O [cytosol] | several | - | MTHFD1 | -
(No1) | 10-formyl-THF [cytosol] + 4 ATP [cytosol] + 4 glutamate [cytosol] + 0.00023742 prot_Q05932 [extracellular] => 10-formyl-THF-glu(5) [cytosol] + 4 ADP [cytosol] + 4 H+ [cytosol] + 4 Pi [cytosol] | several | - | FPGS | -
(No1) | 10-formyl-THF-glu(5) [cytosol] + ATP [cytosol] + glutamate [cytosol] + 0.00023742 prot_Q05932 [extracellular] => 10-formyl-THF-glu(6) [cytosol] + ADP [cytosol] + H+ [cytosol] + Pi [cytosol] | several | - | FPGS | -
(No1) | 10-formyl-THF-glu(6) [cytosol] + ATP [cytosol] + glutamate [cytosol] + 0.00023742 prot_Q05932 [extracellular] => 10-formyl-THF-glu(7) [cytosol] + ADP [cytosol] + H+ [cytosol] + Pi [cytosol] | several | - | FPGS | -
(No1) | formate [cytosol] + NAD+ [cytosol] + 0.00027778 prot_O75891 [extracellular] => CO2 [cytosol] + NADH [cytosol] | several | - | ALDH1L1 | -
(No1) | dihydrobiopterin [cytosol] + H+ [cytosol] + NADH [cytosol] + 9.9206e-07 prot_P09417 [extracellular] => NAD+ [cytosol] + tetrahydrobiopterin [cytosol] | several | - | QDPR | -
(reversible) (No1) | NAD+ [cytosol] + tetrahydrobiopterin [cytosol] + 1.3889e-06 prot_P09417 [extracellular] => dihydrobiopterin [cytosol] + H+ [cytosol] + NADH [cytosol] | several | - | QDPR | -
(arm) | dihydrofolate + H+ + NADH => pmet_HMR_4332 | cytosol | - | DHFR2 or DHFR | -
(No1) | pmet_HMR_4332 [cytosol] + 5.4466e-06 prot_Q86XF0 [extracellular] => NAD+ [cytosol] + THF [cytosol] | several | - | DHFR2 | -
(No1) | ATP [cytosol] + formate [cytosol] + THF [cytosol] + 4.5687e-05 prot_P11586 [extracellular] => 10-formyl-THF [cytosol] + ADP [cytosol] + Pi [cytosol] | several | - | MTHFD1 | -
(No1) | 4 ATP [cytosol] + 4 glutamate [cytosol] + THF [cytosol] + 0.00023742 prot_Q05932 [extracellular] => 4 ADP [cytosol] + 4 H+ [cytosol] + pentaglutamyl-folate(THF) [cytosol] + 4 Pi [cytosol] | several | - | FPGS | -
(No1) | ATP [cytosol] + glutamate [cytosol] + pentaglutamyl-folate(THF) [cytosol] + 0.00023742 prot_Q05932 [extracellular] => ADP [cytosol] + H+ [cytosol] + hexaglutamyl-folate(THF) [cytosol] + Pi [cytosol] | several | - | FPGS | -
(No1) | ATP [cytosol] + glutamate [cytosol] + hexaglutamyl-folate(THF) [cytosol] + 0.00023742 prot_Q05932 [extracellular] => ADP [cytosol] + H+ [cytosol] + heptaglutamyl-folate(THF) [cytosol] + Pi [cytosol] | several | - | FPGS | -
(reversible) (arm) | NAD+ + THF => pmet_HMR_4332_REV | cytosol | - | DHFR2 or DHFR | -
(reversible) (No1) | 5.4466e-06 prot_Q86XF0 [extracellular] + pmet_HMR_4332_REV [cytosol] => dihydrofolate [cytosol] + H+ [cytosol] + NADH [cytosol] | several | - | DHFR2 | -
(arm) | dihydrofolate + H+ + NADPH => pmet_HMR_4333 | cytosol | - | DHFR2 or DHFR | -
(No1) | 5.4466e-06 prot_Q86XF0 [extracellular] + pmet_HMR_4333 [cytosol] => NADP+ [cytosol] + THF [cytosol] | several | - | DHFR2 | -
(reversible) (arm) | NADP+ + THF => pmet_HMR_4333_REV | cytosol | - | DHFR2 or DHFR | -
(reversible) (No1) | 5.4466e-06 prot_Q86XF0 [extracellular] + pmet_HMR_4333_REV [cytosol] => dihydrofolate [cytosol] + H+ [cytosol] + NADPH [cytosol] | several | - | DHFR2 | -
(No1) | 4 ATP [cytosol] + dihydrofolate [cytosol] + 4 glutamate [cytosol] + 0.00023742 prot_Q05932 [extracellular] => 4 ADP [cytosol] + 4 H+ [cytosol] + pentaglutamyl-folate(DHF) [cytosol] + 4 Pi [cytosol] | several | - | FPGS | -
(No1) | ATP [cytosol] + glutamate [cytosol] + pentaglutamyl-folate(DHF) [cytosol] + 0.00023742 prot_Q05932 [extracellular] => ADP [cytosol] + H+ [cytosol] + hexaglutamyl-folate(DHF) [cytosol] + Pi [cytosol] | several | - | FPGS | -
(No1) | ATP [cytosol] + glutamate [cytosol] + hexaglutamyl-folate(DHF) [cytosol] + 0.00023742 prot_Q05932 [extracellular] => ADP [cytosol] + H+ [cytosol] + heptaglutamyl-folate(DHF) [cytosol] + Pi [cytosol] | several | - | FPGS | -
(reversible) (arm) | dihydrofolate + NAD+ => pmet_HMR_4654_REV | cytosol | - | DHFR2 or DHFR | -
(reversible) (No1) | 5.4466e-06 prot_Q86XF0 [extracellular] + pmet_HMR_4654_REV [cytosol] => folate [cytosol] + NADH [cytosol] | several | - | DHFR2 | -
(arm) | folate + NADH => pmet_HMR_4654 | cytosol | - | DHFR2 or DHFR | -
(No1) | 0.0002572 prot_Q86XF0 [extracellular] + pmet_HMR_4654 [cytosol] => dihydrofolate [cytosol] + NAD+ [cytosol] | several | - | DHFR2 | -
(reversible) (arm) | dihydrofolate + NADP+ => pmet_HMR_4655_REV | cytosol | - | DHFR2 or DHFR | -
(reversible) (No1) | 5.4466e-06 prot_Q86XF0 [extracellular] + pmet_HMR_4655_REV [cytosol] => folate [cytosol] + NADPH [cytosol] | several | - | DHFR2 | -
(arm) | folate + NADPH => pmet_HMR_4655 | cytosol | - | DHFR2 or DHFR | -
(No1) | 5.4466e-06 prot_Q86XF0 [extracellular] + pmet_HMR_4655 [cytosol] => dihydrofolate [cytosol] + NADP+ [cytosol] | several | - | DHFR2 | -
(No2) | 5.4466e-06 prot_P00374 [extracellular] + pmet_HMR_4655 [cytosol] => dihydrofolate [cytosol] + NADP+ [cytosol] | several | - | DHFR | -
(reversible) (No2) | 5.4466e-06 prot_P00374 [extracellular] + pmet_HMR_4655_REV [cytosol] => folate [cytosol] + NADPH [cytosol] | several | - | DHFR | -
(No2) | 0.0002572 prot_P00374 [extracellular] + pmet_HMR_4654 [cytosol] => dihydrofolate [cytosol] + NAD+ [cytosol] | several | - | DHFR | -
(reversible) (No2) | 5.4466e-06 prot_P00374 [extracellular] + pmet_HMR_4654_REV [cytosol] => folate [cytosol] + NADH [cytosol] | several | - | DHFR | -
(reversible) (No2) | 5.4466e-06 prot_P00374 [extracellular] + pmet_HMR_4333_REV [cytosol] => dihydrofolate [cytosol] + H+ [cytosol] + NADPH [cytosol] | several | - | DHFR | -
(No2) | 5.4466e-06 prot_P00374 [extracellular] + pmet_HMR_4333 [cytosol] => NADP+ [cytosol] + THF [cytosol] | several | - | DHFR | -
(reversible) (No2) | 5.4466e-06 prot_P00374 [extracellular] + pmet_HMR_4332_REV [cytosol] => dihydrofolate [cytosol] + H+ [cytosol] + NADH [cytosol] | several | - | DHFR | -
(No2) | pmet_HMR_4332 [cytosol] + 5.4466e-06 prot_P00374 [extracellular] => NAD+ [cytosol] + THF [cytosol] | several | - | DHFR | -